A KEGG organism pathway
Organism: Streptococcus anginosus C1051 (Prokaryotes > Bacteria > Bacilli > Streptococcus)
Genes are placed on KEGG's reference pathway by orthology. The organism may not use every step.

## Reaction sequence 1
(1) Pyruvate + Thiamin diphosphate => 2-(alpha-Hydroxyethyl)thiamine diphosphate. Pyruvate + Thiamin diphosphate <=> 2-(alpha-Hydroxyethyl)thiamine diphosphate + CO2 (R00014, EC 1.2.4.1). Catalysed by pyruvate dehydrogenase E1 component subunit alpha: acoA (SAIN_0951); pyruvate dehydrogenase E1 component subunit beta: acoB (SAIN_0950).
(2) 2-(alpha-Hydroxyethyl)thiamine diphosphate + Enzyme N6-(lipoyl)lysine <=> [Dihydrolipoyllysine-residue acetyltransferase] S-acetyldihydrolipoyllysine + Thiamin diphosphate (R03270, EC 1.2.4.1). Catalysed by pyruvate dehydrogenase E1 component subunit alpha: acoA; pyruvate dehydrogenase E1 component subunit beta: acoB.
(3) [Dihydrolipoyllysine-residue acetyltransferase] S-acetyldihydrolipoyllysine <=> Acetyl-CoA + Enzyme N6-(dihydrolipoyl)lysine. Acetyl-CoA + Enzyme N6-(dihydrolipoyl)lysine <=> CoA + [Dihydrolipoyllysine-residue acetyltransferase] S-acetyldihydrolipoyllysine (R02569, EC 2.3.1.12). Catalysed by pyruvate dehydrogenase E2 component (dihydrolipoyllysine-residue acetyltransferase): acoC (SAIN_0949).
- Alternative to steps 1-3: Pyruvate => Acetyl-CoA. Pyruvate + CoA + NAD+ <=> Acetyl-CoA + CO2 + NADH + H+ (R00209, EC 1.2.1.104). Catalysed by pyruvate dehydrogenase E1 component subunit alpha: acoA; pyruvate dehydrogenase E1 component subunit beta: acoB; dihydrolipoyl dehydrogenase: acoL (SAIN_0948); pyruvate dehydrogenase E2 component (dihydrolipoyllysine-residue acetyltransferase): acoC.
(4) Enzyme N6-(dihydrolipoyl)lysine <=> Enzyme N6-(lipoyl)lysine. Enzyme N6-(dihydrolipoyl)lysine + NAD+ <=> Enzyme N6-(lipoyl)lysine + NADH + H+ (R07618, EC 1.8.1.4). Catalysed by dihydrolipoyl dehydrogenase: acoL.

## Reaction sequence 2
(1) Acetyl-CoA <=> Acetyl phosphate. Acetyl-CoA + Orthophosphate <=> CoA + Acetyl phosphate (R00230, EC 2.3.1.8). Catalysed by phosphate acetyltransferase: pta (SAIN_1103).
(2) Acetyl phosphate <=> Acetate. ATP + Acetate <=> ADP + Acetyl phosphate (R00315, EC 2.7.2.1). Catalysed by acetate kinase: ackA (SAIN_0200).

## Reaction sequence 3 (genes listed for only part of it)
(1) Phosphoenolpyruvate => Oxaloacetate. Orthophosphate + Oxaloacetate <=> H2O + Phosphoenolpyruvate + CO2 (R00345, EC 4.1.1.31). Catalysed by phosphoenolpyruvate carboxylase: ppc (SAIN_1211).
(2) Oxaloacetate <=> (S)-Malate. Reaction R00343. No gene is listed for this step.
(3) (S)-Malate <=> Pyruvate + CO2. Reaction R00216. No gene is listed for this step.
(4) Pyruvate <=> Phosphoenolpyruvate. ATP + Pyruvate + Orthophosphate <=> AMP + Phosphoenolpyruvate + Diphosphate (R00206, EC 2.7.9.1). Catalysed by pyruvate, orthophosphate dikinase: ppdK (SAIN_0739).

## Further reactions
- Phosphoenolpyruvate => Pyruvate. ATP + Pyruvate <=> ADP + Phosphoenolpyruvate (R00200, EC 2.7.1.40). Catalysed by pyruvate kinase: pyk (SAIN_1139).
- Pyruvate => Acetyl phosphate. Pyruvate + Orthophosphate + Oxygen <=> Acetyl phosphate + Hydrogen peroxide + CO2 (R00207, EC 1.2.3.3). Catalysed by pyruvate oxidase: spxB (SAIN_1574).
- Acetyl phosphate => Acetate. Acetyl phosphate + H2O <=> Acetate + Orthophosphate (R00317, EC 3.6.1.7). Catalysed by acylphosphatase: acyP (SAIN_1351).
- Acetyl-CoA + Formate <=> Pyruvate. Acetyl-CoA + Formate <=> CoA + Pyruvate (R00212, EC 2.3.1.54). Catalysed by formate C-acetyltransferase: pfl (SAIN_0172).
- Acetyl-CoA => Acetoacetyl-CoA. 2 Acetyl-CoA <=> CoA + Acetoacetyl-CoA (R00238, EC 2.3.1.9). Catalysed by acetyl-CoA C-acetyltransferase: SAIN_0969.
- Acetyl-CoA => Malonyl-CoA. ATP + Acetyl-CoA + HCO3- <=> ADP + Orthophosphate + Malonyl-CoA (R00742, EC 6.4.1.2). Catalysed by acetyl-CoA carboxylase, biotin carboxylase subunit: accC (SAIN_0267); acetyl-CoA carboxylase carboxyl transferase subunit alpha: accA (SAIN_0269); acetyl-CoA carboxylase carboxyl transferase subunit beta: accD (SAIN_0268); acetyl-CoA carboxylase biotin carboxyl carrier protein: accB (SAIN_0265).
- Oxaloacetate <=> Phosphoenolpyruvate. ATP + Oxaloacetate <=> ADP + Phosphoenolpyruvate + CO2 (R00341, EC 4.1.1.49). Catalysed by phosphoenolpyruvate carboxykinase (ATP): pckA (SAIN_0452).
- Phosphoenolpyruvate => Pyruvate. Nucleoside triphosphate + Pyruvate <=> NDP + Phosphoenolpyruvate (R02320, EC 2.7.1.40). Catalysed by pyruvate kinase: pyk.
- (S)-Lactate <=> Pyruvate. (S)-Lactate + NAD+ <=> Pyruvate + NADH + H+ (R00703, EC 1.1.1.27). Catalysed by L-lactate dehydrogenase: ldh (SAIN_0975), hdhL (SAIN_1190).
- Acetaldehyde <=> Acetyl-CoA. Acetaldehyde + CoA + NAD+ <=> Acetyl-CoA + NADH + H+ (R00228, EC 1.2.1.10). Catalysed by acetaldehyde dehydrogenase / alcohol dehydrogenase: adhE (SAIN_0081).
- Ethanol <=> Acetaldehyde. Ethanol + NAD+ <=> Acetaldehyde + NADH + H+ (R00754, EC 1.1.1.1). Catalysed by acetaldehyde dehydrogenase / alcohol dehydrogenase: adhE.
- (R)-S-Lactoylglutathione => (R)-Lactate. (R)-S-Lactoylglutathione + H2O <=> Glutathione + (R)-Lactate (R01736, EC 3.1.2.6). Catalysed by hydroxyacylglutathione hydrolase: SAIN_0598.
- (R)-S-Lactoylglutathione <=> Methylglyoxal. (R)-S-Lactoylglutathione <=> Glutathione + Methylglyoxal (R02530, EC 4.4.1.5). Catalysed by lactoylglutathione lyase: lguL (SAIN_0723), SAIN_1581.

## Compounds on the reference map, across all species
Pyruvate; Acetyl-CoA; Acetate; Oxaloacetate; Succinate; Formate; Thiamin diphosphate; Phosphoenolpyruvate; Malonyl-CoA; Acetaldehyde; Fumarate; (S)-Malate; (S)-Lactate; Acetyl phosphate; (R)-Lactate; Acetoacetyl-CoA; (S)-Lactaldehyde; Ethanol; Methylglyoxal; (R)-Lactaldehyde; (R)-2-Hydroxybutane-1,2,4-tricarboxylate; (R)-2-Ethylmalate; alpha-Isopropylmalate; Acetylenedicarboxylate; (R)-S-Lactoylglutathione; 2-Hydroxyethylenedicarboxylate; 2-(alpha-Hydroxyethyl)thiamine diphosphate; Acetyl adenylate; 2-Propylmalate; Enzyme N6-(lipoyl)lysine; Enzyme N6-(dihydrolipoyl)lysine; [Dihydrolipoyllysine-residue acetyltransferase] S-acetyldihydrolipoyllysine

This pathway is Pyruvate metabolism - Streptococcus anginosus C1051.
KEGG pathway sang00620
Class: Metabolism > Carbohydrate metabolism

## Modules complete in this genome
- Phosphate acetyltransferase-acetate kinase pathway, acetyl-CoA => acetate (M00579)
- Pyruvate oxidation, pyruvate => acetyl-CoA (M00307)

## Related pathways
- Glycolysis / Gluconeogenesis; Citrate cycle (TCA cycle); Fatty acid biosynthesis; Alanine, aspartate and glutamate metabolism; Glycine, serine and threonine metabolism; Valine, leucine and isoleucine biosynthesis; Lysine biosynthesis; Glyoxylate and dicarboxylate metabolism; Propanoate metabolism; Butanoate metabolism; Nicotinate and nicotinamide metabolism
